Sulfur metabolism in Pseudomonas putida TRO1
Subsystem of AGORA2 Pseudomonas putida TRO1, a genome-scale metabolic model of Pseudomonas putida TRO1, version 2.01. It holds 7 reactions and 12 genes.
Reactions are grouped by the subsystem they have in other AGORA2 strains.

- ATP + GTP + H2O + sulfate → 5-adenylyl sulfate(2-) + GDP + phosphate + Diphosphate in the cytoplasm. Sulfate adenyltransferase (EC 2.7.7.4), encoded by C206_RS03995 and C206_RS03990.
- 2-Oxoglutarate + O2 + Taurine → Aminoacetaldehyde + CO2 + H+ + Sulfite + Succinate in the cytoplasm. Taurine dioxygenase (EC 1.14.11.17), encoded by C206_RS16565 or C206_RS16885.
- 5 H+ + 3 NADPH + Sulfite → 3 H2O + Hydrogen sulfide + 3 NADP+ in the cytoplasm. sulfite reductase (NADPH2) (EC 1.8.1.2), encoded by 1227924.3.1983_14.peg or 1227924.3.3851_15.peg.
- hydrogen cyanide + thiosulfate(2-) ⇌ H+ + Sulfite + thiocyanate in the cytoplasm. Thiosulfate Sulfurtransferase (EC 2.8.1.1), encoded by C206_RS14720.
- Reduced FMN + O2 + Taurine → Aminoacetaldehyde + FMN + H2O + H+ + Sulfite in the cytoplasm. FMN-dependent monooxygenase taurine, encoded by C206_RS16525 or C206_RS15305.
- H2O + Phosphoadenosine phosphosulfate + Reduced thioredoxin → AMP + 2 H+ + phosphate + Sulfite + Oxidized thioredoxin in the cytoplasm. AMP,sulfite:thioredoxin-disulfide oxidoreductase(adenosine-5-phosphosulfate-forming) (EC 1.8.4.10), encoded by C206_RS20425 and C206_RS20425.
- H+ + NADPH + Oxidized thioredoxin ⇌ NADP+ + Reduced thioredoxin in the cytoplasm. Thioredoxin reductase (EC 1.8.1.9), encoded by C206_RS11775 or C206_RS13485.